A549_ATCC_Zielinski_2017_core (PhysiCelldFBA/dfba_sbml_models): Pentose phosphate pathway
Organism: Homo sapiens
8 reactions and 9 genes.
The model file names no subsystems; reactions are grouped by the subsystem or pathway that their identifiers have in BiGG, VMH, KEGG or MetaCyc, so a group may be only a fragment of its pathway.

- D-Glucose 6-phosphate + NADP+ → 6-phospho-D-glucono-1,5-lactone + H+ + NADPH in the cytosol. glucose 6-phosphate dehydrogenase (EC 1.1.1.363, 1.1.1.49), encoded by G6PD.
- 6-phospho-D-glucono-1,5-lactone + H2O → 6-Phospho-D-gluconate + H+ in the cytosol. 6-phosphogluconolactonase (EC 3.1.1.31), encoded by PGLS.
- 3 6-Phospho-D-gluconate + 3 NADP+ → 3 CO2 + 3 NADPH + 3 D-Ribulose 5-phosphate in the cytosol. Phosphogluconate Dehydrogenase, encoded by PGD.
- D-Ribulose 5-phosphate ⇌ D-Xylulose 5-phosphate in the cytosol. ribulose 5-phosphate 3-epimerase (EC 5.1.3.1), encoded by RPE or RPE.
- alpha-D-Ribose 5-phosphate + D-Xylulose 5-phosphate ⇌ Glyceraldehyde 3-phosphate + Sedoheptulose 7-phosphate in the cytosol. transketolase (EC 2.2.1.1), encoded by TKT or TKTL1 or TKTL2.
- Glyceraldehyde 3-phosphate + Sedoheptulose 7-phosphate ⇌ D-Erythrose 4-phosphate + D-Fructose 6-phosphate in the cytosol. transaldolase (EC 2.2.1.2), encoded by TALDO1.
- D-Erythrose 4-phosphate + D-Xylulose 5-phosphate ⇌ D-Fructose 6-phosphate + Glyceraldehyde 3-phosphate in the cytosol. transketolase (EC 2.2.1.1), encoded by TKT or TKTL1 or TKTL2.
- alpha-D-Ribose 5-phosphate ⇌ D-Ribulose 5-phosphate in the cytosol. ribose-5-phosphate isomerase (EC 5.3.1.6), encoded by RPIA.